Robinsoniella_peoriensis_WT_SEED_model (LuisSoares/MMinte): Valine, leucine and isoleucine degradation
Organism: Robinsoniella peoriensis
4 reactions and 2 genes.
The model file names no subsystems; reactions are grouped by the subsystem or pathway that their identifiers have in BiGG, VMH, KEGG or MetaCyc, so a group may be only a fragment of its pathway.

reaction | equation | compartment | EC | gene rule | PMID
rxn01575_c0: L-Isoleucine:2-oxoglutarate aminotransferase | 2-Oxoglutarate + L-Isoleucine ⇌ L-Glutamate + 3MOP | cytosol_0 | 2.6.1.42 | fig|180332.3.peg.2880 | -
rxn00903_c0: L-Valine:2-oxoglutarate aminotransferase | 2-Oxoglutarate + L-Valine ⇌ L-Glutamate + 3-Methyl-2-oxobutanoate | cytosol_0 | 2.6.1.42, 2.6.1.6 | fig|180332.3.peg.2880 | -
rxn00806_c0: L-Leucine:2-oxoglutarate aminotransferase | 2-Oxoglutarate + L-Leucine ⇌ L-Glutamate + 4MOP | cytosol_0 | 2.6.1.42, 2.6.1.6, 2.6.1.67 | fig|180332.3.peg.2880 | -
rxn01996_c0: Methylmalonyl CoA epimerase | L-methylmalonyl-CoA ⇌ D-methylmalonyl-CoA | cytosol_0 | 5.1.99.1 | fig|180332.3.peg.6094 | -